Glycine, serine, alanine, and threonine metabolism in Bifidobacterium longum NCC2705
Subsystem of AGORA2 Bifidobacterium longum NCC2705, a genome-scale metabolic model of Bifidobacterium longum NCC2705, version 2.01. It holds 15 reactions and 14 genes.

1. L-2-amino-3-oxobutanoate decarboxylation (spontaneous), EC 1.1.1.381
   L-2-amino-3-oxobutanoic acid + H+ -> ammonioacetone + CO2  (cytosol)
   MetaNetX MNXR68366

2. aspartate kinase, irreversible
   L-aspartate + ATP -> 4-Phospho-L-aspartate + ADP  (cytosol)
   Genes: 206672.9.1236.peg or 206672.9.1237.peg

3. aspartate-semialdehyde dehydrogenase, EC 1.2.1.11
   L-Aspartate 4-semialdehyde + NADP+ + phosphate <-> 4-Phospho-L-aspartate + H+ + NADPH  (cytosol)
   Genes: 206672.9.1235_2.peg
   MetaNetX MNXR832

4. glycine cleavage complex, EC 2.1.2.10
   S-Aminomethyldihydrolipoylprotein + 5,6,7,8-Tetrahydrofolate -> Dihydrolipolprotein + 5,10-Methylenetetrahydrofolate + Ammonium  (cytosol)
   Genes: 206672.9.peg.938
   MetaNetX MNXR82977

5. glycine-cleavage complex, EC 1.8.1.4
   Dihydrolipolprotein + NAD+ -> H+ + Lipoylprotein + NADH  (cytosol)
   Genes: 206672.9.peg.781 or 206672.9.peg.938 or 206672.9.peg.938
   MetaNetX MNXR2572

6. Glycine Hydroxymethyltransferase, Reversible, EC 2.1.2.1
   L-serine + 5,6,7,8-Tetrahydrofolate <-> Glycine + H2O + 5,10-Methylenetetrahydrofolate  (cytosol)
   Genes: 206672.9.739.peg
   Rhea 15484; KEGG R00945; MetaNetX MNXR100142

7. homoserine dehydrogenase (NADH), EC 1.1.1.3
   L-homoserine + NAD+ <-> L-Aspartate 4-semialdehyde + H+ + NADH  (cytosol)
   Genes: 206672.9.1561.peg
   MetaNetX MNXR3044

8. homoserine dehydrogenase (NADPH), EC 1.1.1.3
   L-homoserine + NADP+ <-> L-Aspartate 4-semialdehyde + H+ + NADPH  (cytosol)
   Genes: 206672.9.1561.peg
   MetaNetX MNXR3045

9. homoserine kinase, EC 2.7.1.39
   ATP + L-homoserine -> ADP + H+ + O-phosphonato-L-homoserine(2-)  (cytosol)
   Genes: 206672.9.1562_6.peg
   Rhea 13988; KEGG R01771; MetaNetX MNXR100737

10. Threonine Synthase, EC 4.2.3.1
   H2O + O-phosphonato-L-homoserine(2-) -> phosphate + L-threonine  (cytosol)
   Genes: 206672.9.740.peg
   KEGG R01466; MetaNetX MNXR104846

11. Threonine aldolase
   L-threonine -> Acetaldehyde + Glycine  (cytosol)
   Genes: 206672.9.810.peg

12. L-Threonine Deaminase, EC 4.3.1.19
   L-threonine -> 2-Oxobutanoate + Ammonium  (cytosol)
   Genes: 206672.9.1428_2.peg
   KEGG R00996; MetaNetX MNXR104714

13. 3-Phospho-D-glycerateNAD+ 2-oxidoreductase, EC 1.1.1.95
   3-Phospho-D-glycerate + NAD+ <-> 3-phosphonatooxypyruvate(3-) + H+ + NADH  (cytosol)
   Genes: 206672.9.163.peg
   MetaNetX MNXR4184

14. Phosphoserine Transaminase, EC 2.6.1.52
   3-phosphonatooxypyruvate(3-) + L-glutamate -> 2-Oxoglutarate + O-Phospho-L-serine  (cytosol)
   Genes: 206672.9.1714_2.peg
   Rhea 14332; KEGG R04173; MetaNetX MNXR103225

15. Phosphoserine Phosphatase (L-Serine), EC 3.1.3.3
   H2O + O-Phospho-L-serine -> phosphate + L-serine  (cytosol)
   Genes: 206672.9.1845_4.peg
   Rhea 21211; KEGG R00582; MetaNetX MNXR103260

Genes: 206672.9.1235_2.peg, 206672.9.1236.peg, 206672.9.1237.peg, 206672.9.peg.938, 206672.9.peg.781, 206672.9.739.peg, 206672.9.1561.peg, 206672.9.1562_6.peg, 206672.9.163.peg, 206672.9.1714_2.peg, 206672.9.1845_4.peg, 206672.9.810.peg, 206672.9.1428_2.peg, 206672.9.740.peg